E. coli iJR904 (bioasp/meneco-pp): genome-scale metabolic model of an organism or community that the file does not name
File 1570.sbml in the GitHub repository bioasp/meneco-pp.

The model has 2335 reactions, 2129 metabolites and 0 genes. Metabolites by compartment: cytosol 1039, periplasm 442, extraorganism 324, boundary 324.
The model file names no subsystems; reactions are grouped by the subsystem or pathway that their identifiers have in BiGG, VMH, KEGG or MetaCyc, so a group may be only a fragment of its pathway.

Subsystems (reactions, genes):
- Transport, Inner Membrane: 298, 0
- Transport, Outer Membrane Porin: 239, 0
- Glycerophospholipid metabolism: 225, 0
- Cofactor and Prosthetic Group Biosynthesis: 200, 0
- Alternate Carbon Metabolism: 173, 0
- Exchange and demand reactions: 156, 0
- Exchange/demand reaction: 140, 0
- Nucleotide Salvage Pathway: 128, 0
- Cell Envelope Biosynthesis: 123, 0
- Inorganic Ion Transport and Metabolism: 105, 0
- Lipopolysaccharide Biosynthesis / Recycling: 64, 0
- Oxidative Phosphorylation: 44, 0
- Transport, Outer Membrane: 36, 0
- Arginine and proline metabolism: 36, 0
- Membrane Lipid Metabolism: 36, 0
- Murein Recycling: 34, 0
- Purine and Pyrimidine Biosynthesis: 23, 0
- Tyrosine, Tryptophan, and Phenylalanine Metabolism: 20, 0
- tRNA charging: 20, 0
- Glycolysis / Gluconeogenesis: 20, 0
- Nitrogen metabolism: 15, 0
- Methionine Metabolism: 15, 0
- Threonine and Lysine Metabolism: 15, 0
- Glycine and Serine Metabolism: 14, 0
- Murein Biosynthesis: 13, 0
- Valine, leucine, and isoleucine metabolism: 12, 0
- Cysteine Metabolism: 11, 0
- Pentose phosphate pathway: 11, 0
- Citric Acid Cycle: 10, 0
- Methylglyoxal Metabolism: 9, 0
- Pyruvate metabolism: 9, 0
- Alanine and Aspartate Metabolism: 9, 0
- Histidine metabolism: 9, 0
- Folate Metabolism: 8, 0
- Reactions with no subsystem: 7, 0
- Anaplerotic Reactions: 7, 0
- Transport, periplasmatic: 6, 0
- Transport: 6, 0
- Glutamate metabolism: 6, 0
- Glyoxylate Metabolism: 3, 0
- Biomass and maintenance functions: 2, 0
- ROS Detoxification: 2, 0
- Respiration: 2, 0
- Glycine, serine, alanine, and threonine metabolism: 2, 0
- Benzoate degradation: 1, 0
- Alternate Carbon: 1, 0
- Glycine, serine and threonine metabolism: 1, 0
- Alternate Carbon and Nitrogen source, Amines and Polyamines Metabolism: 1, 0
- Other Amino Acid Metabolism: 1, 0
- Sulfite metabolism: 1, 0
- Glutathione metabolism: 1, 0
- Butanoate metabolism: 1, 0
- Ubiquinone and other terpenoid-quinone biosynthesis: 1, 0
- Selenoamino acid metabolism: 1, 0
- Sulfur metabolism: 1, 0
- Nucleotides and nucleic acids: 1, 0